Starch and sucrose metabolism in an organism or community that the file does not name
Subsystem of SRR9274798.asm1 (Gibbons-Lab/2021_microbiome_course_data), a genome-scale metabolic model of an organism or community that the file does not name. It holds 13 reactions and 11 genes.
The model file names no subsystems; reactions are grouped by the subsystem or pathway that their identifiers have in BiGG, VMH, KEGG or MetaCyc, so a group may be only a fragment of its pathway.

- Cellobiose + H2O <=> 2 D-Glucose in the cytosol. Beta-glucosidase (EC 3.2.1.21, 3.2.1.74), encoded by k141_21_134 or k141_32_90.
- H2O + Maltose 6'-phosphate <=> D-Glucose 6-phosphate + D-Glucose in the cytosol. Maltose 6  phosphate glucosidase (EC 3.2.1.122), no gene assigned.
- H2O + Sucrose 6-phosphate => Beta-D-fructose + D-Glucose 6-phosphate in the cytosol. FFSD_2, encoded by k141_26_23.
- 4 ADPglucose => 4 ADP + Glycogen 4 units linear glucan + 4 H+ in the cytosol. Glycogen synthase  ADPGlc   4 units, no gene assigned.
- Glycogen 4 units linear glucan => Branching glycogen 4 units in the cytosol. 1 4 alpha glucan branching enzyme  glyg4n   bglyg4n, encoded by k141_36_13.
- Branching glycogen 4 units + 4 Phosphate => 4 D-Glucose 1-phosphate in the cytosol. Glycogen phosphorylase  4 units, encoded by k141_47_62.
- Branching glycogen 4 units => Glycogen 4 units linear glucan in the cytosol. Glycogen debranching enzyme  bglyg4n   glyg4n, encoded by k141_36_30.
- Glycogen 4 units linear glucan + 4 Phosphate => 4 D-Glucose 1-phosphate in the cytosol. Glycogen phosphorylase  4 units, encoded by k141_47_62.
- Branching glycogen 4 units + H2O => Maltotetraose in the cytosol. Isoamylase, encoded by k141_36_30.
- ATP + Maltose <=> ADP + H+ + Alpha-maltose 1-phosphate in the cytosol. RXN-12960, encoded by k141_62_11.
- 2 Alpha-maltose 1-phosphate => Glycogen 4 units linear glucan + 2 Phosphate in the cytosol. Maltosyltransferase  4 units specific, encoded by k141_46_95.
- H2O + Maltose => 2 D-Glucose in the cytosol. Alpha glucosidase (EC 3.2.1.20), encoded by k141_26_70 or k141_4_14 or k141_62_11.
- Maltose + Phosphate => H2O + Maltose 6'-phosphate in the cytosol. MNXR86162, encoded by k141_53_12.